Anaplerotic Reactions in an organism or community that the file does not name
Subsystem of SRR9275180.asm1 (Gibbons-Lab/2021_microbiome_course_data), a genome-scale metabolic model of an organism or community that the file does not name. It holds 4 reactions and 5 genes.
The model file names no subsystems; reactions are grouped by the subsystem or pathway that their identifiers have in BiGG, VMH, KEGG or MetaCyc, so a group may be only a fragment of its pathway.

1. Malic enzyme (NADP), EC 1.1.1.40
   L-Malate + Nicotinamide adenine dinucleotide phosphate => CO2 + Nicotinamide adenine dinucleotide phosphate - reduced + Pyruvate  (cytosol)
   Genes: k141_82_70

2. Inorganic diphosphatase, EC 3.6.1.1
   H2O + Diphosphate => H+ + 2 Phosphate  (cytosol)
   Genes: k141_0_145 or k141_32_14 or k141_76_21

3. Inorganic triphosphatase, EC 3.6.1.25
   H2O + Inorganic triphosphate => H+ + Phosphate + Diphosphate  (cytosol)
   Genes: k141_32_14 or k141_76_21

4. Phosphoenolpyruvate carboxylase, EC 4.1.1.31
   CO2 + H2O + Phosphoenolpyruvate => H+ + Oxaloacetate + Phosphate  (cytosol)
   Genes: k141_41_21

Genes: k141_82_70, k141_0_145, k141_32_14, k141_76_21, k141_41_21